A KEGG organism pathway
Organism: Xanthomonas oryzae pv. oryzae MAFF 311018 (Prokaryotes > Bacteria > other Gammaproteobacteria > Xanthomonas)
Genes are placed on KEGG's reference pathway by orthology. The organism may not use every step.

Interactions and regulation (reference wiring, genes placed by orthology):
* Key: -> activation, -| inhibition, => induced expression, =| repressed expression, --- binding, -+- dissociation, ..> indirect effect, -/- lost interaction, ... state change.
* Sulfate/Thiosulfate is linked to the complex of XOO3482 [cysA] + XOO3483 [cysW] + XOO3484 [cysU] (relation type not given)
* Orthophosphate is linked to the complex of XOO2337 [pstB] + XOO2336 [pstA] + XOO2335 [pstC] + XOO2333 [pstS]/XOO2334 [pstS] (relation type not given)
* Lipopolysaccharide is linked to the complex of XOO0716 [wzt] + XOO0717 [wzm] (relation type not given)
* Alkanesulfonate is linked to the complex of XOO3558 [ssuB] + XOO3559 [ssuC] + XOO3557 [ssuA] (relation type not given)
* Sodium cation is linked to the complex of XOO0351 [natA] + XOO0352 [natB] (relation type not given)
* Fe3+ is linked to XOO1005 [afuA] (relation type not given)
* Molybdate is linked to the complex of XOO1088 [modC] + XOO1089 [modB] + XOO1090 [modA]/XOO1010 [modA] (relation type not given)
* Lipoprotein is linked to the complex of XOO2181 [lolD] + XOO2182 [lolC_E_F] (relation type not given)
* Putrescine is linked to the complex of XOO2616 [potI] + XOO2618 [potG] + XOO2617 [potH] (relation type not given)
* Lipopolysaccharide is linked to the complex of XOO1184 [lptB] + XOO0762 [lptG] + XOO0761 [lptF] (relation type not given)
* Heme is linked to the complex of XOO2024 [ccmA] + XOO2023 [ccmB] + XOO2022 [ccmC]/XOO2857 [ccmC] (relation type not given)
* Maltose/Maltodextrin is linked to XOO2190 [msmX] (relation type not given)
* Betaine/Choline/L-Proline is linked to the complex of XOO4251 [opuA] + XOO4250 [opuC] (relation type not given)
* Galactose oligosaccharide/Cyclomaltodextrin/Maltodextrin is linked to XOO2190 [msmX] (relation type not given)
* Melibiose/Raffinose/Isomaltotriose is linked to XOO2190 [msmX] (relation type not given)
* Mannitol/D-Sorbitol is linked to XOO2190 [msmX] (relation type not given)
* D-Methionine is linked to the complex of XOO0649 [metN] + XOO0650 [metI] + XOO0651 [metQ] (relation type not given)
* Sucrose/Maltose/alpha,alpha-Trehalose is linked to XOO2190 [msmX] (relation type not given)
* Cellobiose is linked to XOO2190 [msmX] (relation type not given)
* alpha-1,5-L-Arabinobiose/alpha-1,5-L-Arabinotriose/alpha-1,5-L-Arabinotetraose is linked to XOO2190 [msmX] (relation type not given)
* Chitobiose is linked to XOO2190 [msmX] (relation type not given)
* Phospholipid is linked to the complex of XOO0281 [mlaF]/XOO0733 [mlaF] + XOO0280 [mlaE]/XOO0734 [mlaE] + XOO0278 [mlaC] + XOO0279 [mlaD]/XOO0732 [mlaD] + XOO0277 [mlaB] (relation type not given)
* D-Glucose/D-Mannose is linked to XOO2190 [msmX] (relation type not given)

Genes:
* XOO3485: ABC transporter sulfate binding protein [K23163]
* XOO3484: ABC transporter sulfate permease [K02046]
* XOO3483: ABC transporter sulfate permease [K02047]
* XOO3482: sulfate ABC transporter ATP-binding protein [K02045; EC 7.3.2.3]
* XOO3557: ABC transporter substrate binding protein [K15553]
* XOO3559: permease [K15554]
* XOO3558: ABC transporter ATP-binding component [K15555; EC 7.6.2.14]
* XOO1090: molybdate-binding periplasmic protein [K02020]
* XOO1010: conserved hypothetical protein [K02020]
* XOO1089: molybdate transport permease protein [K02018]
* XOO1088: ATP-binding component of molybdate transpor [K02017; EC 7.3.2.5]
* XOO1005: periplasmic iron-binding protein [K02012]
* XOO2616: putrescine transport protein [K11074]
* XOO2617: conserved hypothetical protein [K11075]
* XOO2618: ATP-binding component of putrescine transport system [K11076; EC 7.6.2.16]
* XOO4250: ABC transporter amino acid permease [K05845, K05846]
* XOO4251: ABC transporter ATP-binding protein [K05847; EC 7.6.2.9]
* XOO2190: sugar ABC transporter ATP-binding protein [K10112; EC 7.5.2.-]
* XOO0278: toluene tolerance protein [K07323]
* XOO0279: toluene tolerance protein [K02067]
* XOO0732: conserved hypothetical protein [K02067]
* XOO0280: toluene tolerance protein [K02066]
* XOO0734: ABC transporter permease [K02066]
* XOO0277: conserved hypothetical protein [K07122]
* XOO0281: toluene tolerance protein [K02065]
* XOO0733: ABC transporter ATP-binding protein [K02065]
* XOO2333: phosphate binding protein [K02040]
* XOO2334: ABC transporter phosphate binding protein [K02040]
* XOO2335: ABC transporter phosphate permease [K02037]
* XOO2336: ABC transporter phosphate permease [K02038]
* XOO2337: phosphate ABC transporter ATP-binding protein [K02036; EC 7.3.2.1]
* XOO0651: outer membrane protein [K02073]
* XOO0650: ABC transporter permease [K02072]
* XOO0649: ABC transporter ATP-binding protein [K02071]
* XOO0717: putative ABC transporter system integral membrane protein [K09690]
* XOO0716: putative ATP binding protein [K09691; EC 7.5.2.14]
* XOO0352: ABC transporter sodium permease [K09696]
* XOO0351: sodium ABC transporter ATP-binding protein [K09697; EC 7.2.2.4]
* XOO2182: lipoprotein releasing system transmembrane protein [K09808]
* XOO2181: ABC transporter ATP-binding protein [K09810; EC 7.6.2.-]
* XOO2858: conserved hypothetical protein [K02196]
* XOO2021: conserved hypothetical protein [K02196]
* XOO2022: ABC transporter heme permease [K02195]
* XOO2857: heme exporter protein C [K02195]
* XOO2023: ABC transporter heme permease [K02194]
* XOO2024: heme ABC transporter ATP-binding protein [K02193; EC 7.6.2.5]
* XOO0761: conserved hypothetical protein [K07091]
* XOO0762: conserved hypothetical protein [K11720]
* XOO1184: ABC transporter ATP-binding protein [K06861; EC 7.5.2.5]
* XOO4053: cell division protein [K09811]
* XOO4054: ABC transporter ATP-binding protein [K09812]
* XOO2175: ABC transporter ATP-binding protein [K11085; EC 7.5.2.6]
* XOO3348: putative ABC transporter protein RaxB [K13409]
* XOO1681: colicin V secretion ABC transporter ATP-binding protein [K13409]
* XOO1453: ABC transporter ATP-binding protein [K18893]
* XOO2503: ABC transporter ATP-binding protein [K16012]
* XOO2504: transport protein [K16013]

This pathway is ABC transporters - Xanthomonas oryzae pv. oryzae MAFF 311018.
KEGG pathway xom02010
Class: Environmental Information Processing > Membrane transport
